Histidine metabolism in Streptococcus mutans TCI 243
Subsystem of AGORA2 Streptococcus mutans TCI 243, a genome-scale metabolic model of Streptococcus mutans TCI 243, version 2.01. It holds 15 reactions and 24 genes.

1. ATP phosphoribosyltransferase (ATPPRT), EC 2.4.2.17
   ATP + 5-Phospho-alpha-D-ribose 1-diphosphate -> Diphosphate + 1-(5-Phosphoribosyl)-ATP  (cytosol)
   Genes: (WP_002263173.1 or KAO_RS0105730) or ((KAO_RS0105735 or WP_002263172.1) and unknown gene)

2. phosphoribosyl-ATP pyrophosphatase (PRATPP), EC 3.6.1.31
   H2O + 1-(5-Phosphoribosyl)-ATP -> H+ + Diphosphate + 1-(5-Phosphoribosyl)-AMP  (cytosol)
   Genes: ((WP_002263181.1 or KAO_RS0105690) and KAO_RS0105680) or hisE

3. phosphoribosyl-AMP cyclohydrolase (PRAMPC), EC 3.5.4.19
   H2O + 1-(5-Phosphoribosyl)-AMP -> 1-(5-Phosphoribosyl)-5-[(5-phosphoribosylamino)methylideneamino]imidazole-4-carboxamide  (cytosol)
   Genes: KAO_RS0105680 and (KAO_RS0105690 or WP_002263181.1)

4. 1-(5-phosphoribosyl)-5-[(5-phosphoribosylamino)methylideneamino)imidazole-4-carboxamide isomerase (PRMICI), EC 5.3.1.16
   1-(5-Phosphoribosyl)-5-[(5-phosphoribosylamino)methylideneamino]imidazole-4-carboxamide <-> 5-[(5-phospho-1-deoxyribulos-1-ylamino)methylideneamino]-1-(5-phosphoribosyl)imidazole-4-carboxamide  (cytosol)
   Genes: KAO_RS0105700

5. Imidazole-glycerol-3-phosphate synthase (IG3PS), EC 2.4.2.-
   L-glutamine + 5-[(5-phospho-1-deoxyribulos-1-ylamino)methylideneamino]-1-(5-phosphoribosyl)imidazole-4-carboxamide -> 5-Amino-1-(5-Phospho-D-ribosyl)imidazole-4-carboxamide + D-erythro-1-(Imidazol-4-yl)glycerol 3-phosphate + L-glutamate + H+  (cytosol)
   Genes: KAO_RS0105705 and (KAO_RS0105695 or WP_002263180.1)

6. imidazoleglycerol-phosphate dehydratase (IGPDH), EC 4.2.1.19
   D-erythro-1-(Imidazol-4-yl)glycerol 3-phosphate -> H2O + 3-(Imidazol-4-yl)-2-oxopropyl phosphate  (cytosol)
   Genes: KAO_RS0105715 or hisB

7. Histidinol-phosphate aminotransferase (EC 2.6.1.9) (HSTPTr)
   2-Oxoglutarate + L-Histidinol phosphate <-> L-glutamate + 3-(Imidazol-4-yl)-2-oxopropyl phosphate  (cytosol)
   Genes: (KAO_RS0105740 or WP_002263171.1) and unknown gene

8. formimidoylglutamase (FGLU), EC 3.5.3.8
   N-Formimidoyl-L-glutamate + H2O + H+ -> Formamide + L-glutamate  (cytosol)
   Genes: KAO_RS0100210

9. histidinol-phosphatase (HISTP), EC 3.1.3.15
   H2O + L-Histidinol phosphate -> L-Histidinol + phosphate  (cytosol)
   Genes: KAO_RS0106675

10. histidinol dehydrogenase (HISTD), EC 1.1.1.23
   H2O + L-Histidinol + 2 NAD+ -> 3 H+ + L-histidine + 2 NADH  (cytosol)
   Genes: KAO_RS0105725 or WP_002263174.1

11. Histidine Decarboxylase (HISDC), EC 4.1.1.22, 4.1.1.28
   H+ + L-histidine -> CO2 + Histamine  (cytosol)
   Genes: WP_019318178.1 or KAO_RS0103170

12. L-histidinol:NAD+ oxidoreductase (HISTDOX)
   L-Histidinol + NAD+ <-> H+ + L-Histidinal + NADH  (cytosol)
   Genes: (KAO_RS0105725 or WP_002263174.1) or (WP_002263174.1 or KAO_RS0105725)

13. L-histidinal:NAD+ oxidoreductase (HISTLOX)
   H2O + L-Histidinal + NAD+ -> 2 H+ + L-histidine + NADH  (cytosol)
   Genes: (KAO_RS0105725 or WP_002263174.1) or (KAO_RS0105725 or WP_002263174.1)

14. iad[c] amidohydrolase (INHINDH), EC 3.5.1.4
   H2O + Indole-3-acetamide -> indole-3-acetate + Ammonium  (cytosol)
   Genes: KAO_RS0108645

15. N-Formyl-L-aspartate amidohydrolase (NFASPAH)
   H2O + N-Formyl-L-aspartate <-> L-aspartate + Formate  (cytosol)
   Genes: KAO_RS0108140

Genes: WP_002263173.1, KAO_RS0105730, KAO_RS0105735, WP_002263172.1, KAO_RS0100210, WP_019318178.1, KAO_RS0103170, KAO_RS0105725, WP_002263174.1, KAO_RS0106675, KAO_RS0105740, WP_002263171.1, KAO_RS0105705, KAO_RS0105695, WP_002263180.1, KAO_RS0105715, hisB, KAO_RS0108645, KAO_RS0108140, KAO_RS0105680, KAO_RS0105690, WP_002263181.1, hisE, KAO_RS0105700